# Selenocompound metabolism - Ensifer adhaerens Casida A
KEGG pathway eah00450
Organism: Ensifer adhaerens Casida A (Prokaryotes > Bacteria > Alphaproteobacteria > Ensifer)
Derived from the reference map by orthology, which does not show that the pathway is active here.
Class: Metabolism > Metabolism of other amino acids

Reactions
L-Selenocysteine => L-Alanine + Hydrogen selenide. L-Selenocysteine + Reduced acceptor <=> Hydrogen selenide + L-Alanine + Acceptor (R03599, EC 4.4.1.16). Catalysed by cysteine desulfurase / selenocysteine lyase: FA04_07445.
Hydrogen selenide => Selenophosphoric acid. ATP + Hydrogen selenide + H2O <=> AMP + Selenophosphoric acid + Orthophosphate (R03595, EC 2.7.9.3). Catalysed by selenide, water dikinase: FA04_20260.
L-Seryl-tRNA(Sec) + Selenophosphoric acid => L-Selenocysteinyl-tRNA(Sec). L-Seryl-tRNA(Sec) + Selenophosphoric acid <=> L-Selenocysteinyl-tRNA(Sec) + Orthophosphate (R08219, EC 2.9.1.1). Catalysed by L-seryl-tRNA(Ser) seleniumtransferase: FA04_20230.
Selenate => Adenylyl selenate. ATP + Selenate <=> Diphosphate + Adenylyl selenate (R04929, EC 2.7.7.4). Catalysed by bifunctional enzyme CysN/CysC: FA04_24965; sulfate adenylyltransferase subunit 1: FA04_03160; sulfate adenylyltransferase subunit 2: FA04_03165, FA04_24960.
L-Selenocystathionine => Selenohomocysteine. L-Selenocystathionine + H2O <=> Selenohomocysteine + Ammonia + Pyruvate (R04941, EC 4.4.1.13). Catalysed by cysteine-S-conjugate beta-lyase: FA04_06230.
Selenohomocysteine => L-Selenomethionine. Selenohomocysteine + 5-Methyltetrahydropteroyltri-L-glutamate <=> L-Selenomethionine + Tetrahydropteroyltri-L-glutamate (R09365, EC 2.1.1.13). Catalysed by 5-methyltetrahydrofolate--homocysteine methyltransferase: FA04_08810, FA04_08945, FA04_16180.
L-Selenomethionine => Methaneselenol. L-Selenomethionine + H2O <=> Methaneselenol + Ammonia + 2-Oxobutanoate (R04770, EC 4.4.1.11). Catalysed by methionine-gamma-lyase: FA04_11620.
L-Selenomethionine => Selenomethionyl-tRNA(Met). ATP + L-Selenomethionine + tRNA(Met) <=> AMP + Diphosphate + Selenomethionyl-tRNA(Met) (R04773, EC 6.1.1.10). Catalysed by methionyl-tRNA synthetase: FA04_07320.
Selenite => Hydrogen selenide. Hydrogen selenide + 3 NADP+ + 3 H2O <=> Selenite + 3 NADPH + 5 H+ (R03596, EC 1.8.1.9). Catalysed by thioredoxin reductase (NADPH): FA04_07185, FA04_33980.
Methylselenic acid => Methaneselenol. 2 NADPH + 2 H+ + Methylselenic acid <=> 2 NADP+ + 2 H2O + Methaneselenol (R09372, EC 1.8.1.9). Catalysed by thioredoxin reductase (NADPH): FA04_07185, FA04_33980.
